# Microbial metabolism in diverse environments - Rhodococcus sp. P1Y (part 2 of 3)
KEGG pathway rhop01120
Organism: Rhodococcus sp. P1Y (Prokaryotes > Bacteria > Actinomycetota > Rhodococcus)
Genes are placed on KEGG's reference pathway by orthology. The organism may not use every step.

Further reactions:
  Toluate <=> cis-1,2-Dihydroxy-4-methylcyclohexa-3,5-diene-1-carboxylate. Toluate + Oxygen + NADH + H+ <=> cis-1,2-Dihydroxy-4-methylcyclohexa-3,5-diene-1-carboxylate + NAD+ (R05290, EC 1.14.12.-). Catalysed by benzoate/toluate 1,2-dioxygenase subunit alpha: benA; benzoate/toluate 1,2-dioxygenase subunit beta: benB.
  o-Toluate <=> 1,2-Dihydroxy-6-methylcyclohexa-3,5-dienecarboxylate. o-Toluate + Oxygen + NADH + H+ <=> 1,2-Dihydroxy-6-methylcyclohexa-3,5-dienecarboxylate + NAD+ (R05428, EC 1.14.12.-). Catalysed by benzoate/toluate 1,2-dioxygenase subunit alpha: benA; benzoate/toluate 1,2-dioxygenase subunit beta: benB.
  m-Methylbenzoate <=> 1,6-Dihydroxy-5-methylcyclohexa-2,4-dienecarboxylate. m-Methylbenzoate + NADH + Oxygen + H+ <=> 1,6-Dihydroxy-5-methylcyclohexa-2,4-dienecarboxylate + NAD+ (R05665, EC 1.14.12.-). Catalysed by benzoate/toluate 1,2-dioxygenase subunit alpha: benA; benzoate/toluate 1,2-dioxygenase subunit beta: benB.
  Acetate <=> Acetyl-CoA. ATP + Acetate + CoA <=> AMP + Diphosphate + Acetyl-CoA (R00235, EC 6.2.1.1). Catalysed by acetyl-CoA synthetase: acs (D8W71_00655), D8W71_05725.
  10-Formyltetrahydrofolate <=> 5,10-Methenyltetrahydrofolate. 5,10-Methenyltetrahydrofolate + H2O <=> 10-Formyltetrahydrofolate + H+ (R01655, EC 3.5.4.9). Catalysed by methylenetetrahydrofolate dehydrogenase (NADP+) / methenyltetrahydrofolate cyclohydrolase: D8W71_13300.
  5,10-Methenyltetrahydrofolate <=> 5,10-Methylenetetrahydrofolate. 5,10-Methylenetetrahydrofolate + NADP+ <=> 5,10-Methenyltetrahydrofolate + NADPH (R01220, EC 1.5.1.5). Catalysed by methylenetetrahydrofolate dehydrogenase (NADP+) / methenyltetrahydrofolate cyclohydrolase: D8W71_13300.
  5,10-Methylenetetrahydrofolate <=> 5-Methyltetrahydrofolate. 5-Methyltetrahydrofolate + NAD+ <=> 5,10-Methylenetetrahydrofolate + NADH + H+ (R07168, EC 1.5.1.54). Catalysed by methylenetetrahydrofolate reductase (NADH): D8W71_18805.
  Cadaverine <=> 5-Aminopentanal. Cadaverine + 2-Oxoglutarate <=> 5-Aminopentanal + L-Glutamate (R12214, EC 2.6.1.82). Catalysed by putrescine aminotransferase: D8W71_02180.
  Maleic acid <=> Fumarate (R01087, EC 5.2.1.1). Catalysed by maleate isomerase: D8W71_11220.
  (2R)-O-Phospho-3-sulfolactate <=> (2R)-3-Sulfolactate. (2R)-O-Phospho-3-sulfolactate + H2O <=> (2R)-3-Sulfolactate + Orthophosphate (R05789, EC 3.1.3.71). Catalysed by 2-phosphosulfolactate phosphatase: D8W71_04390.
  2-Hydroxycyclohexane-1-carbonyl-CoA <=> 2-Oxocyclohexane-1-carbonyl-CoA. 2-Hydroxycyclohexane-1-carbonyl-CoA + NAD+ <=> 2-Oxocyclohexane-1-carbonyl-CoA + NADH + H+ (R05582, EC 1.1.1.-). Catalysed by 2-hydroxycyclohexanecarboxyl-CoA dehydrogenase: D8W71_20990.
  2-Dehydro-3-deoxy-D-gluconate <=> 2-Dehydro-3-deoxy-6-phospho-D-gluconate. ATP + 2-Dehydro-3-deoxy-D-gluconate <=> ADP + 2-Dehydro-3-deoxy-6-phospho-D-gluconate (R01541, EC 2.7.1.45). Catalysed by 2-dehydro-3-deoxygluconokinase: D8W71_08735, D8W71_21515, D8W71_22685.
  3-Oxopropanoate <=> Acetyl-CoA. 3-Oxopropanoate + CoA + NAD+ <=> Acetyl-CoA + CO2 + NADH + H+ (R00705, EC 1.2.1.18, 1.2.1.27). Catalysed by malonate-semialdehyde dehydrogenase (acetylating) / methylmalonate-semialdehyde dehydrogenase: D8W71_19235, D8W71_23060.
  3-Oxopropanoate <=> Acetyl-CoA. 3-Oxopropanoate + CoA + NADP+ <=> Acetyl-CoA + CO2 + NADPH + H+ (R00706, EC 1.2.1.18). Catalysed by malonate-semialdehyde dehydrogenase (acetylating) / methylmalonate-semialdehyde dehydrogenase: D8W71_19235, D8W71_23060.
  D-Fructose 6-phosphate <=> D-Fructose 1,6-bisphosphate. ATP + D-Fructose 6-phosphate <=> ADP + D-Fructose 1,6-bisphosphate (R00756, EC 2.7.1.11). Catalysed by ATP-dependent phosphofructokinase / diphosphate-dependent phosphofructokinase: D8W71_14675.
  Ectoine <=> N(alpha)-Acetyl-L-2,4-diaminobutyrate. Ectoine + H2O <=> N(alpha)-Acetyl-L-2,4-diaminobutyrate (R09800, EC 3.5.4.44). Catalysed by ectoine hydrolase: D8W71_19860.
  4-Isopropylbenzaldehyde <=> p-Cumate. 4-Isopropylbenzaldehyde + NAD+ + H2O <=> p-Cumate + NADH + H+ (R05235, EC 1.2.1.29). Catalysed by p-cumic aldehyde dehydrogenase: D8W71_26670.
  Acetaldehyde <=> Acetate. Acetaldehyde + NAD+ + H2O <=> Acetate + NADH + H+ (R00710, EC 1.2.1.3). Catalysed by aldehyde dehydrogenase (NAD+): D8W71_05890, D8W71_20875, D8W71_21030, D8W71_21210, D8W71_26510.
  Acetaldehyde <=> Acetate. Acetaldehyde + NADP+ + H2O <=> Acetate + NADPH + H+ (R00711, EC 1.2.1.5, 1.2.1.-). Catalysed by aldehyde dehydrogenase (NAD(P)+): D8W71_06090; aldehyde dehydrogenase: D8W71_12665.
  Glycolate <=> Glyoxylate. Glycolate + Oxygen <=> Glyoxylate + Hydrogen peroxide (R00475, EC 1.1.3.15). Catalysed by glycolate dehydrogenase FAD-linked subunit: D8W71_01360, D8W71_02990, D8W71_23235.
  Glycolate <=> Glyoxylate. Glycolate + Acceptor <=> Glyoxylate + Reduced acceptor (R00476, EC 1.1.99.14). Catalysed by glycolate dehydrogenase FAD-linked subunit: D8W71_01360, D8W71_02990, D8W71_23235.
  Glycolate <=> Glyoxylate. Glycolate + NAD+ <=> Glyoxylate + NADH + H+ (R00717, EC 1.1.1.26). Catalysed by glyoxylate reductase: D8W71_10405.
  Succinate + 2-Hydroxy-2,4-pentadienoate <=> 2-Hydroxy-6-oxonona-2,4-diene-1,9-dioate. 2-Hydroxy-2,4-pentadienoate + Succinate <=> 2-Hydroxy-6-oxonona-2,4-diene-1,9-dioate + H2O (R02603, EC 3.7.1.14). Catalysed by 2-hydroxy-6-oxonona-2,4-dienedioate hydrolase: D8W71_11845.
  (S)-Malate <=> Glyoxylate. (S)-Malate + CoA <=> Acetyl-CoA + H2O + Glyoxylate (R00472, EC 2.3.3.9). Catalysed by malate synthase: D8W71_17570.
  Pyruvate <=> Phosphoenolpyruvate. ATP + Pyruvate <=> ADP + Phosphoenolpyruvate (R00200, EC 2.7.1.40). Catalysed by pyruvate kinase: pyk (D8W71_18365).
  Phosphonoacetate <=> Acetate. Phosphonoacetate + H2O <=> Acetate + Orthophosphate (R00318, EC 3.11.1.2). Catalysed by phosphonoacetate hydrolase: phnA (D8W71_11615).
  Phosphoenolpyruvate <=> Enolpyruvoyl-2-diphospho-5'-guanosine. Phosphoenolpyruvate + GTP <=> Enolpyruvoyl-2-diphospho-5'-guanosine + Diphosphate (R12646, EC 2.7.7.105). Catalysed by 2-phospho-L-lactate/phosphoenolpyruvate guanylyltransferase: cofC.
  Enolpyruvoyl-2-diphospho-5'-guanosine + 7,8-Didemethyl-8-hydroxy-5-deazariboflavin <=> Dehydro coenzyme F420-0. Enolpyruvoyl-2-diphospho-5'-guanosine + 7,8-Didemethyl-8-hydroxy-5-deazariboflavin <=> GMP + Dehydro coenzyme F420-0 (R12648, EC 2.7.8.28). Catalysed by LPPG:FO 2-phospho-L-lactate transferase: D8W71_13910.
  Dehydro coenzyme F420-0 <=> Coenzyme F420-0. Coenzyme F420-0 + FMN <=> Dehydro coenzyme F420-0 + Reduced FMN (R12720, EC 1.3.8.17). Catalysed by dehydro coenzyme F420 reductase / coenzyme F420-0:L-glutamate ligase / coenzyme F420-1:gamma-L-glutamate ligase: D8W71_13905.
  Pyruvate <=> Acetyl-CoA. Pyruvate + CoA + NAD+ <=> Acetyl-CoA + CO2 + NADH + H+ (R00209, EC 1.2.1.104). Catalysed by pyruvate dehydrogenase E1 component: D8W71_01665, aceE (D8W71_19310); dihydrolipoyl dehydrogenase: lpdA (D8W71_01365), lpdA (D8W71_20700), lpdA (D8W71_25670); pyruvate dehydrogenase E2 component (dihydrolipoyllysine-residue acetyltransferase): sucB (D8W71_19035), D8W71_20715.
  Succinate semialdehyde <=> Succinate. Succinate semialdehyde + NAD+ + H2O <=> Succinate + NADH + H+ (R00713, EC 1.2.1.16). Catalysed by succinate-semialdehyde dehydrogenase / glutarate-semialdehyde dehydrogenase: D8W71_02875, D8W71_07870, D8W71_10470, D8W71_19870, D8W71_20750, D8W71_21000, D8W71_22540.
  Succinate semialdehyde <=> Succinate. Succinate semialdehyde + NADP+ + H2O <=> Succinate + NADPH + H+ (R00714, EC 1.2.1.16, 1.2.1.79). Catalysed by succinate-semialdehyde dehydrogenase / glutarate-semialdehyde dehydrogenase: D8W71_02875, D8W71_07870, D8W71_10470, D8W71_19870, D8W71_20750, D8W71_21000, D8W71_22540.
  (S)-3-Hydroxybutanoyl-CoA <=> Acetoacetyl-CoA. (S)-3-Hydroxybutanoyl-CoA + NADP+ <=> Acetoacetyl-CoA + NADPH + H+ (R01976, EC 1.1.1.157). Catalysed by 3-hydroxybutyryl-CoA dehydrogenase: D8W71_05520, D8W71_25505.
  4-Methylcatechol <=> 3-Methyl-cis,cis-hexadienedioate. 4-Methylcatechol + Oxygen <=> 3-Methyl-cis,cis-hexadienedioate (R05299, EC 1.13.11.1). Catalysed by catechol 1,2-dioxygenase: catA.
  Oxaloacetate <=> Phosphoenolpyruvate. GTP + Oxaloacetate <=> GDP + Phosphoenolpyruvate + CO2 (R00431, EC 4.1.1.32). Catalysed by phosphoenolpyruvate carboxykinase (GTP): D8W71_05880.
  Oxaloacetate <=> Phosphoenolpyruvate. ITP + Oxaloacetate <=> IDP + Phosphoenolpyruvate + CO2 (R00726, EC 4.1.1.32). Catalysed by phosphoenolpyruvate carboxykinase (GTP): D8W71_05880.
  Adipyl-CoA <=> 5-Carboxy-2-pentenoyl-CoA. Adipyl-CoA + FAD <=> 5-Carboxy-2-pentenoyl-CoA + FADH2 (R06943, EC 1.3.99.-). Catalysed by acyl-CoA dehydrogenase: D8W71_17760.
  L-Glutamate <=> L-Glutamine. 2 L-Glutamate + NADP+ <=> L-Glutamine + 2-Oxoglutarate + NADPH + H+ (R00114, EC 1.4.1.13). Catalysed by glutamate synthase (NADPH) large chain: D8W71_03410, D8W71_18375, D8W71_21575; glutamate synthase (NADPH) small chain: D8W71_03405, D8W71_18370.
  L-Glutamate <=> 2-Oxoglutarate. L-Glutamate + NAD+ + H2O <=> 2-Oxoglutarate + Ammonia + NADH + H+ (R00243, EC 1.4.1.2). Catalysed by glutamate dehydrogenase: D8W71_20140.
  2-Oxoglutarate <=> Succinyl-CoA. 2-Oxoglutarate + CoA + NAD+ <=> Succinyl-CoA + CO2 + NADH + H+ (R08549, EC 1.2.1.105). Catalysed by dihydrolipoyl dehydrogenase: lpdA; multifunctional 2-oxoglutarate metabolism enzyme: D8W71_23700.
  L-Glutamate <=> 4-Aminobutanoate. L-Glutamate <=> 4-Aminobutanoate + CO2 (R00261, EC 4.1.1.15). Catalysed by glutamate decarboxylase: D8W71_03750.
  4-Aminobutanoate <=> Succinate semialdehyde. 4-Aminobutanoate + 2-Oxoglutarate <=> Succinate semialdehyde + L-Glutamate (R01648, EC 2.6.1.19). Catalysed by 4-aminobutyrate aminotransferase: D8W71_19880; 4-aminobutyrate aminotransferase / (S)-3-amino-2-methylpropionate transaminase / 5-aminovalerate transaminase: gabT.
  L-Glutamate <=> L-Glutamyl-tRNA(Glu). tRNA(Glu) + L-Glutamate + ATP <=> L-Glutamyl-tRNA(Glu) + Diphosphate + AMP (R05578, EC 6.1.1.17). Catalysed by glutamyl-tRNA synthetase: D8W71_01115, D8W71_14745.
  L-Glutamyl-tRNA(Glu) <=> (S)-4-Amino-5-oxopentanoate. L-Glutamyl-tRNA(Glu) + NADPH + H+ <=> (S)-4-Amino-5-oxopentanoate + tRNA(Glu) + NADP+ (R04109, EC 1.2.1.70). Catalysed by glutamyl-tRNA reductase: D8W71_25215.
  (S)-4-Amino-5-oxopentanoate <=> 5-Aminolevulinate. 5-Aminolevulinate <=> (S)-4-Amino-5-oxopentanoate (R02272, EC 5.4.3.8). Catalysed by glutamate-1-semialdehyde 2,1-aminomutase: D8W71_11670, hemL (D8W71_25125).
  5-Aminolevulinate <=> Porphobilinogen. 2 5-Aminolevulinate <=> Porphobilinogen + 2 H2O (R00036, EC 4.2.1.24). Catalysed by porphobilinogen synthase: hemB (D8W71_25200).
  Porphobilinogen <=> Hydroxymethylbilane. 4 Porphobilinogen + H2O <=> Hydroxymethylbilane + 4 Ammonia (R00084, EC 2.5.1.61). Catalysed by hydroxymethylbilane synthase: D8W71_25210.
  Hydroxymethylbilane <=> Uroporphyrinogen III. Hydroxymethylbilane <=> Uroporphyrinogen III + H2O (R03165, EC 4.2.1.75). Catalysed by uroporphyrinogen-III synthase: D8W71_10090, D8W71_14160; uroporphyrinogen III methyltransferase / synthase: D8W71_25205.
  Uroporphyrinogen III <=> Precorrin 2. 2 S-Adenosyl-L-methionine + Uroporphyrinogen III <=> 2 S-Adenosyl-L-homocysteine + Precorrin 2 (R03194, EC 2.1.1.107). Catalysed by uroporphyrin-III C-methyltransferase / precorrin-2 dehydrogenase / sirohydrochlorin ferrochelatase: cobA (D8W71_15240); uroporphyrinogen III methyltransferase / synthase: D8W71_25205.
  Precorrin 2 <=> Sirohydrochlorin. Precorrin 2 + NAD+ <=> Sirohydrochlorin + NADH + H+ (R03947, EC 1.3.1.76). Catalysed by uroporphyrin-III C-methyltransferase / precorrin-2 dehydrogenase / sirohydrochlorin ferrochelatase: cobA.
  Isocitrate <=> Glyoxylate. Isocitrate <=> Succinate + Glyoxylate (R00479, EC 4.1.3.1). Catalysed by isocitrate/methylisocitrate lyase: aceA.
  3-Phospho-D-glycerate <=> 3-Phosphonooxypyruvate. 3-Phospho-D-glycerate + NAD+ <=> 3-Phosphonooxypyruvate + NADH + H+ (R01513, EC 1.1.1.95). Catalysed by D-3-phosphoglycerate dehydrogenase / 2-oxoglutarate reductase: D8W71_14725.
  D-Fructose 6-phosphate <=> D-Fructose 1,6-bisphosphate. Diphosphate + D-Fructose 6-phosphate <=> Orthophosphate + D-Fructose 1,6-bisphosphate (R00764, EC 2.7.1.90). Catalysed by ATP-dependent phosphofructokinase / diphosphate-dependent phosphofructokinase: D8W71_14675.
  D-Ribose 5-phosphate <=> 5-Phospho-alpha-D-ribose 1-diphosphate. ATP + D-Ribose 5-phosphate <=> AMP + 5-Phospho-alpha-D-ribose 1-diphosphate (R01049, EC 2.7.6.1). Catalysed by ribose-phosphate pyrophosphokinase: D8W71_11095.
  Hydrogen sulfide + O-Acetyl-L-serine <=> Acetate + L-Cysteine. O-Acetyl-L-serine + Hydrogen sulfide <=> L-Cysteine + Acetate (R00897, EC 2.5.1.47). Catalysed by cysteine synthase: D8W71_25070.
  L-Serine <=> 5,10-Methylenetetrahydromethanopterin. L-Serine + 5,6,7,8-Tetrahydromethanopterin <=> 5,10-Methylenetetrahydromethanopterin + Glycine + H2O (R09099, EC 2.1.2.1). Catalysed by glycine hydroxymethyltransferase: D8W71_22860, D8W71_24345.
  2-Phospho-D-glycerate <=> 3-Phospho-D-glycerate (R01518, EC 5.4.2.11). Catalysed by 2,3-bisphosphoglycerate-dependent phosphoglycerate mutase: D8W71_25305.
  alpha-D-Glucose 6-phosphate <=> beta-D-Fructose 6-phosphate (R02740, EC 5.3.1.9). Catalysed by glucose-6-phosphate isomerase: D8W71_10465.
  Toluate <=> cis-1,2-Dihydroxy-4-methylcyclohexa-3,5-diene-1-carboxylate. Toluate + Oxygen + NADPH + H+ <=> cis-1,2-Dihydroxy-4-methylcyclohexa-3,5-diene-1-carboxylate + NADP+ (R05291, EC 1.14.12.-). Catalysed by benzoate/toluate 1,2-dioxygenase subunit alpha: benA; benzoate/toluate 1,2-dioxygenase subunit beta: benB.
  3-Fumarylpyruvate <=> Fumarate + Pyruvate. 3-Fumarylpyruvate + H2O <=> Fumarate + Pyruvate (R01085, EC 3.7.1.5). Catalysed by acylpyruvate hydrolase: D8W71_20595.
  Benzoate <=> (1R,6S)-1,6-Dihydroxycyclohexa-2,4-diene-1-carboxylate. Benzoate + NADPH + H+ + Oxygen <=> (1R,6S)-1,6-Dihydroxycyclohexa-2,4-diene-1-carboxylate + NADP+ (R05622, EC 1.14.12.10). Catalysed by benzoate/toluate 1,2-dioxygenase subunit alpha: benA; benzoate/toluate 1,2-dioxygenase subunit beta: benB.
  Methylamine <=> Formaldehyde. Methylamine + H2O + 2 Amicyanin <=> Formaldehyde + Ammonia + 2 Reduced amicyanin + 2 H+ (R00606, EC 1.4.9.1). Catalysed by methylamine dehydrogenase light chain: D8W71_22610.
  Formaldehyde <=> Formate. Formaldehyde + NAD+ + H2O <=> Formate + NADH + H+ (R00604, EC 1.2.1.46). Catalysed by glutathione-independent formaldehyde dehydrogenase: fdhA (D8W71_12000).
  Formaldehyde <=> Formate. 2 Formaldehyde + H2O <=> Formate + Methanol (R00614, EC 1.2.98.1). Catalysed by formaldehyde dismutase / methanol dehydrogenase: mdo (D8W71_01660).
  S-(Hydroxymethyl)glutathione <=> S-Formylglutathione. S-(Hydroxymethyl)glutathione + NAD+ <=> S-Formylglutathione + NADH + H+ (R06983, EC 1.1.1.284). Catalysed by S-(hydroxymethyl)glutathione dehydrogenase / alcohol dehydrogenase: D8W71_19355.
  2,6-Dihydroxypyridine <=> 2,3,6-Trihydroxypyridine. 2,6-Dihydroxypyridine + Oxygen + NADH + H+ <=> 2,3,6-Trihydroxypyridine + NAD+ + H2O (R04130, EC 1.14.13.10). Catalysed by 2,6-dihydroxypyridine 3-monooxygenase: D8W71_20465.
  D-Gluconic acid <=> 6-Phospho-D-gluconate. ATP + D-Gluconic acid <=> ADP + 6-Phospho-D-gluconate (R01737, EC 2.7.1.12). Catalysed by gluconokinase: D8W71_26980.
  L-Aspartate 4-semialdehyde <=> (2S,4S)-4-Hydroxy-2,3,4,5-tetrahydrodipicolinate. L-Aspartate 4-semialdehyde + Pyruvate <=> (2S,4S)-4-Hydroxy-2,3,4,5-tetrahydrodipicolinate + H2O (R10147, EC 4.3.3.7). Catalysed by 4-hydroxy-tetrahydrodipicolinate synthase: dapA (D8W71_01500), D8W71_12125, dapA (D8W71_15605).
  5-Hydroxyectoine <=> (2S,3S)-2-Acetamido-3-hydroxy-4-aminobutyrate. 5-Hydroxyectoine + H2O <=> (2S,3S)-2-Acetamido-3-hydroxy-4-aminobutyrate (R13638, EC 3.5.4.44). Catalysed by ectoine hydrolase: D8W71_19860.
  3-Hydroxypimeloyl-CoA <=> 3-Oxopimeloyl-CoA. 3-Hydroxypimeloyl-CoA + NAD+ <=> 3-Oxopimeloyl-CoA + NADH + H+ (R05305, EC 1.1.1.35). Catalysed by 3-hydroxyacyl-CoA dehydrogenase / enoyl-CoA hydratase / 3-hydroxybutyryl-CoA epimerase: D8W71_01025.
  3-Oxopimeloyl-CoA <=> Glutaryl-CoA. 3-Oxopimeloyl-CoA + CoA <=> Glutaryl-CoA + Acetyl-CoA (R05586, EC 2.3.1.16). Catalysed by acetyl-CoA acyltransferase: D8W71_08005, D8W71_26710, D8W71_26840, D8W71_04685, D8W71_16105.
  Xanthine <=> Urate. Xanthine + NAD+ + H2O <=> Urate + NADH + H+ (R02103, EC 1.17.1.4). Catalysed by xanthine dehydrogenase YagR molybdenum-binding subunit: D8W71_23540; xanthine dehydrogenase YagS FAD-binding subunit: D8W71_23545; xanthine dehydrogenase YagT iron-sulfur-binding subunit: D8W71_23550.
  Urate <=> 5-Hydroxyisourate. Urate + Oxygen + H2O <=> 5-Hydroxyisourate + Hydrogen peroxide (R02106, EC 1.7.3.3). Catalysed by urate oxidase: pucL (D8W71_13705), pucL (D8W71_20290).
  5-Hydroxyisourate <=> 5-Hydroxy-2-oxo-4-ureido-2,5-dihydro-1H-imidazole-5-carboxylate. 5-Hydroxyisourate + H2O <=> 5-Hydroxy-2-oxo-4-ureido-2,5-dihydro-1H-imidazole-5-carboxylate (R06601, EC 3.5.2.17). Catalysed by 5-hydroxyisourate hydrolase: uraH (D8W71_13710), uraH (D8W71_20295).
  5-Hydroxy-2-oxo-4-ureido-2,5-dihydro-1H-imidazole-5-carboxylate <=> (S)-Allantoin. 5-Hydroxy-2-oxo-4-ureido-2,5-dihydro-1H-imidazole-5-carboxylate <=> (S)-Allantoin + CO2 (R06604, EC 4.1.1.97). Catalysed by 2-oxo-4-hydroxy-4-carboxy-5-ureidoimidazoline decarboxylase: D8W71_00260, uraD (D8W71_13715), uraD (D8W71_20300).
  (S)-Allantoin <=> Allantoate. (S)-Allantoin + H2O <=> Allantoate (R02425, EC 3.5.2.5). Catalysed by allantoinase: allB (D8W71_20335); allantoinase: puuE (D8W71_15110).
  Allantoate <=> (S)-Ureidoglycolate + Urea. Allantoate + H2O <=> (S)-Ureidoglycolate + Urea (R02422, EC 3.5.3.4). Catalysed by allantoicase: D8W71_00280, D8W71_20330.
  Urea <=> HCO3- + Ammonia. Urea + 2 H2O <=> HCO3- + 2 Ammonia (R13420, EC 3.5.1.5). Catalysed by urease subunit alpha: D8W71_17465; urease subunit gamma/beta: D8W71_17470.
  Ammonia <=> L-Glutamine. ATP + L-Glutamate + Ammonia <=> ADP + Orthophosphate + L-Glutamine (R00253, EC 6.3.1.2). Catalysed by glutamine synthetase: D8W71_08795, glnA (D8W71_19070), glnA (D8W71_19100).
  (S)-Allantoin <=> (R)(-)-Allantoin (R03925, EC 5.1.99.3). Catalysed by allantoin racemase: D8W71_12630.
  1,3,7-Trimethyluric acid <=> 3,6,8-Trimethylallantoin. 1,3,7-Trimethyluric acid + Oxygen + 2 H2O <=> 3,6,8-Trimethylallantoin + CO2 + Hydrogen peroxide (R07981, EC 1.7.3.3). Catalysed by urate oxidase: pucL.
  Acrylic acid <=> Acrylamide. Acrylic acid + Ammonia <=> Acrylamide + H2O (R05551, EC 3.5.1.4). Catalysed by amidase: D8W71_07845, D8W71_20440, D8W71_22155.
  3'-Phosphoadenylyl sulfate <=> Adenylyl sulfate. 3'-Phosphoadenylyl sulfate + H2O <=> Adenylyl sulfate + Orthophosphate (R00508, EC 3.1.3.7). Catalysed by 3'(2'), 5'-bisphosphate nucleotidase: D8W71_22950; bifunctional oligoribonuclease and PAP phosphatase NrnA: D8W71_15320.
  O-Succinyl-L-homoserine + Hydrogen sulfide <=> L-Homocysteine + Succinate (R01288, EC 2.5.1.48, 2.5.1.-). Catalysed by cystathionine gamma-synthase: D8W71_12510; O-succinylhomoserine sulfhydrylase: D8W71_26285.
  Hydrogen sulfide <=> Polysulfide. n Hydrogen sulfide + n Quinone <=> Polysulfide + n Hydroquinone (R10152, EC 1.8.5.4). Catalysed by sulfide:quinone oxidoreductase: D8W71_17720.
  Anthranilate <=> Anthraniloyl-CoA. ATP + Anthranilate + CoA <=> AMP + Diphosphate + Anthraniloyl-CoA (R00982, EC 6.2.1.32). Catalysed by 2-aminobenzoate-CoA ligase: D8W71_20580.
  Anthraniloyl-CoA <=> 2-Amino-5-oxocyclohex-1-enecarbonyl-CoA. Anthraniloyl-CoA + Oxygen + 2 NADH + 2 H+ <=> 2-Amino-5-oxocyclohex-1-enecarbonyl-CoA + H2O + 2 NAD+ (R03998, EC 1.14.13.40). Catalysed by anthraniloyl-CoA monooxygenase: D8W71_20575.
  Anthraniloyl-CoA <=> 2-Amino-5-oxocyclohex-1-enecarbonyl-CoA. Anthraniloyl-CoA + Oxygen + 2 NADPH + 2 H+ <=> 2-Amino-5-oxocyclohex-1-enecarbonyl-CoA + H2O + 2 NADP+ (R03999, EC 1.14.13.40). Catalysed by anthraniloyl-CoA monooxygenase: D8W71_20575.
  Thiosulfate <=> Sulfite. Thiosulfate + Cyanide ion <=> Sulfite + Thiocyanate (R01931, EC 2.8.1.1). Catalysed by thiosulfate/3-mercaptopyruvate sulfurtransferase: D8W71_06080, D8W71_09480, D8W71_13780.
  D-Glucose 1-phosphate <=> UDP-glucose. UTP + D-Glucose 1-phosphate <=> Diphosphate + UDP-glucose (R00289, EC 2.7.7.9). Catalysed by UTP--glucose-1-phosphate uridylyltransferase: D8W71_10825.
  UDP-glucose <=> UDP-glucuronate. UDP-glucose + H2O + 2 NAD+ <=> UDP-glucuronate + 2 NADH + 2 H+ (R00286, EC 1.1.1.22). Catalysed by UDPglucose 6-dehydrogenase: D8W71_06830.
  O-Phospho-L-serine <=> L-Serine. O-Phospho-L-serine + H2O <=> L-Serine + Orthophosphate (R00582, EC 3.1.3.3). Catalysed by phosphoserine phosphatase: serB (D8W71_14525), D8W71_17365.
  Ethanol <=> Acetaldehyde. Ethanol + NADP+ <=> Acetaldehyde + NADPH + H+ (R00746, EC 1.1.1.2). Catalysed by alcohol dehydrogenase (NADP+): D8W71_04595, D8W71_25495.
  Ethanol <=> Acetaldehyde. Ethanol + NAD+ <=> Acetaldehyde + NADH + H+ (R00754, EC 1.1.1.1). Catalysed by S-(hydroxymethyl)glutathione dehydrogenase / alcohol dehydrogenase: D8W71_19355; alcohol dehydrogenase, propanol-preferring: D8W71_20415.
  D-Fructose 1-phosphate <=> Glycerone phosphate. D-Fructose 1-phosphate <=> Glycerone phosphate + D-Glyceraldehyde (R02568, EC 4.1.2.13). Catalysed by fructose-bisphosphate aldolase, class II: D8W71_26425.
  alpha-D-Glucose <=> beta-D-Glucose (R01602, EC 5.1.3.3). Catalysed by aldose 1-epimerase: D8W71_09970.
  beta-D-Glucose <=> beta-D-Glucose 6-phosphate. ATP + beta-D-Glucose <=> ADP + beta-D-Glucose 6-phosphate (R01600, EC 2.7.1.2). Catalysed by glucokinase: D8W71_05895, D8W71_18860.
  beta-D-Glucose <=> beta-D-Glucose 6-phosphate. Polyphosphate + beta-D-Glucose <=> Polyphosphate + beta-D-Glucose 6-phosphate (R02187, EC 2.7.1.63). Catalysed by polyphosphate glucokinase: D8W71_15955.
  alpha-D-Glucose <=> alpha-D-Glucose 6-phosphate. ATP + alpha-D-Glucose <=> ADP + alpha-D-Glucose 6-phosphate (R01786, EC 2.7.1.2). Catalysed by glucokinase: D8W71_05895, D8W71_18860.
  alpha-D-Glucose <=> alpha-D-Glucose 6-phosphate. Polyphosphate + alpha-D-Glucose <=> Polyphosphate + alpha-D-Glucose 6-phosphate (R02189, EC 2.7.1.63). Catalysed by polyphosphate glucokinase: D8W71_15955.
  D-Glucose 1-phosphate <=> alpha-D-Glucose 6-phosphate (R00959, EC 5.4.2.2). Catalysed by phosphoglucomutase: D8W71_14390.
  Butanal <=> Butanoyl-CoA. Butanal + CoA + NAD+ <=> Butanoyl-CoA + NADH + H+ (R01172, EC 1.2.1.10). Catalysed by acetaldehyde dehydrogenase: D8W71_01705.
  myo-Inositol <=> 2,4,6/3,5-Pentahydroxycyclohexanone. myo-Inositol + NAD+ <=> 2,4,6/3,5-Pentahydroxycyclohexanone + NADH + H+ (R01183, EC 1.1.1.18). Catalysed by myo-inositol 2-dehydrogenase / D-chiro-inositol 1-dehydrogenase: D8W71_00515, D8W71_13440, D8W71_13450, D8W71_17695.
  2,4,6/3,5-Pentahydroxycyclohexanone <=> 3D-3,5/4-Trihydroxycyclohexane-1,2-dione. 2,4,6/3,5-Pentahydroxycyclohexanone <=> 3D-3,5/4-Trihydroxycyclohexane-1,2-dione + H2O (R02782, EC 4.2.1.44). Catalysed by inosose dehydratase: D8W71_13435.
  3D-3,5/4-Trihydroxycyclohexane-1,2-dione <=> 5-Deoxy-D-glucuronate. 3D-3,5/4-Trihydroxycyclohexane-1,2-dione + H2O <=> 5-Deoxy-D-glucuronate (R08603, EC 3.7.1.22). Catalysed by 3D-(3,5/4)-trihydroxycyclohexane-1,2-dione acylhydrolase (decyclizing): iolD (D8W71_13390).
  5-Deoxy-D-glucuronate <=> 2-Deoxy-5-keto-D-gluconic acid (R08503, EC 5.3.1.30). Catalysed by 5-deoxy-glucuronate isomerase: iolB (D8W71_13395).
  2-Deoxy-5-keto-D-gluconic acid <=> 2-Deoxy-5-keto-D-gluconic acid 6-phosphate. 2-Deoxy-5-keto-D-gluconic acid + ATP <=> 2-Deoxy-5-keto-D-gluconic acid 6-phosphate + ADP (R05661, EC 2.7.1.92). Catalysed by 5-dehydro-2-deoxygluconokinase: iolC (D8W71_13405).
  Benzoyl phosphate <=> Benzoate. Benzoyl phosphate + H2O <=> Benzoate + Orthophosphate (R01421, EC 3.6.1.7). Catalysed by acylphosphatase: D8W71_14910.
  Cholesterol <=> Cholest-4-en-3-one. Cholesterol + Oxygen <=> Cholest-4-en-3-one + Hydrogen peroxide (R01459, EC 1.1.3.6). Catalysed by cholesterol oxidase: D8W71_00800, D8W71_08670, D8W71_13175, D8W71_24695.
  Cholest-4-en-3-one <=> Delta4-Dafachronic acid. Cholest-4-en-3-one + 6 Reduced ferredoxin + 6 H+ + 3 Oxygen <=> Delta4-Dafachronic acid + 6 Oxidized ferredoxin + 4 H2O (R11357, EC 1.14.15.29). Catalysed by cholest-4-en-3-one 26-monooxygenase: D8W71_26835.
  Delta4-Dafachronic acid <=> (25S)-3-Oxocholest-4-en-26-oyl-CoA. ATP + Delta4-Dafachronic acid + CoA <=> AMP + Diphosphate + (25S)-3-Oxocholest-4-en-26-oyl-CoA (R10770, EC 6.2.1.42). Catalysed by 3-oxocholest-4-en-26-oate---CoA ligase: D8W71_07520.
  (25S)-3-Oxocholest-4-en-26-oyl-CoA <=> 3-Oxocholest-4,24-dien-26-oyl-CoA. (25S)-3-Oxocholest-4-en-26-oyl-CoA + Acceptor <=> 3-Oxocholest-4,24-dien-26-oyl-CoA + Reduced acceptor (R13463, EC 1.3.99.-). Catalysed by 3-oxocholest-4-en-26-oyl-CoA dehydrogenase alpha subunit: D8W71_07550; 3-oxocholest-4-en-26-oyl-CoA dehydrogenase beta subunit: D8W71_07545.
  Cholest-4-en-3-one <=> (25R)-3-Oxocholest-4-en-26-oate. Cholest-4-en-3-one + 6 Reduced [2Fe-2S] ferredoxin + 3 Oxygen <=> (25R)-3-Oxocholest-4-en-26-oate + 6 Oxidized [2Fe-2S] ferredoxin + 4 H2O (R11361, EC 1.14.15.28). Catalysed by cholest-4-en-3-one 26-monooxygenase: D8W71_26880.
  (25R)-3-Oxocholest-4-en-26-oate <=> (25R)-3-Oxocholest-4-en-26-oyl-CoA. (25R)-3-Oxocholest-4-en-26-oate + ATP + CoA <=> (25R)-3-Oxocholest-4-en-26-oyl-CoA + AMP + Diphosphate (R13461, EC 6.2.1.42). Catalysed by 3-oxocholest-4-en-26-oate---CoA ligase: D8W71_07520.
  Pyridoxine <=> Pyridoxal. Pyridoxine + NADP+ <=> Pyridoxal + NADPH + H+ (R01708, EC 1.1.1.65). Catalysed by pyridoxine 4-dehydrogenase: D8W71_11310, D8W71_11470.
  Pyridoxamine <=> Pyridoxal. Pyridoxamine + H2O + Oxygen <=> Pyridoxal + Ammonia + Hydrogen peroxide (R01710, EC 1.4.3.5). Catalysed by pyridoxamine 5'-phosphate oxidase: pdxH (D8W71_09960).
  Pyridoxine <=> Pyridoxal. Pyridoxine + Oxygen <=> Pyridoxal + Hydrogen peroxide (R01711, EC 1.4.3.5). Catalysed by pyridoxamine 5'-phosphate oxidase: pdxH.
  L-Homoserine <=> O-Phospho-L-homoserine. ATP + L-Homoserine <=> ADP + O-Phospho-L-homoserine (R01771, EC 2.7.1.39). Catalysed by homoserine kinase: D8W71_22895.
  O-Phospho-L-homoserine <=> L-Threonine. O-Phospho-L-homoserine + H2O <=> L-Threonine + Orthophosphate (R01466, EC 4.2.3.1). Catalysed by threonine synthase: D8W71_22900.
  L-Threonine <=> Glycine. L-Threonine <=> Glycine + Acetaldehyde (R00751, EC 4.1.2.48). Catalysed by threonine aldolase: D8W71_09080.
